One subsystem of Model Exported from COBRA Toolbox (emilpaulitz/PCM), a genome-scale metabolic model of an organism or community that the file does not name: 47 reactions and 20 genes.

1. ATP:L-aspartate 4-phosphotransferase, EC 2.7.2.4
   Adenosine 5-triphosphate + Aspartate + 69.1767 prot_G00034 => Adenosine 5-diphosphate + Aspartyl-4-phosphate  (chloroplast)
   Genes: ATIshikawa_1G38020

2. L-Aspartate-4-semialdehyde:NADP+ oxidoreductase (phosphorylating) (reversible), EC 1.2.1.11
   Nicotinamide adenine dinucleotide phosphate - reduced + H+, proton + Aspartyl-4-phosphate + 0.44695 prot_standard => Nicotinamide adenine dinucleotide phosphate + Orthophosphate + Aspartate 4-semialdehyde  (chloroplast)

3. L-Homoserine:NAD+ oxidoreductase (reversible), EC 1.1.1.3
   Nicotinamide adenine dinucleotide - reduced + H+, proton + Aspartate 4-semialdehyde + 0.155842 prot_G00034 => Homoserine + Nicotinamide adenine dinucleotide  (chloroplast)
   Genes: ATIshikawa_1G38020

4. H-Ser kinase, EC 2.7.1.39
   Adenosine 5-triphosphate + Homoserine + 0.216762 prot_G00530 => Adenosine 5-diphosphate + H+, proton + O-Phosphohomoserine  (chloroplast)
   Genes: ATIshikawa_2G17550

5. L-serine:pyruvate aminotransferase, EC 2.6.1.51
   Pyruvate + H+, proton + Serine + 0.44695 prot_standard => L-Alanine + Hydroxypyruvate  (chloroplast)
   Note: Evidence and GPR from Uniprot or BRENDA

6. L-serine:pyruvate aminotransferase (reversible), EC 2.6.1.51
   L-Alanine + Hydroxypyruvate + 0.44695 prot_standard => Pyruvate + H+, proton + Serine  (chloroplast)
   Note: Evidence and GPR from Uniprot or BRENDA

7. 3-Phospho-D-glycerate:NAD+ 2-oxidoreductase (reversible), EC 1.1.1.95
   Nicotinamide adenine dinucleotide - reduced + H+, proton + 3-Phosphohydroxypyruvate + 0.00623437 prot_G00015 => 3-Phosphoglycerate + Nicotinamide adenine dinucleotide  (chloroplast)
   Genes: ATIshikawa_1G26550

8. 3-Phospho-D-glycerate:NAD+ 2-oxidoreductase, EC 1.1.1.95
   3-Phosphoglycerate + Nicotinamide adenine dinucleotide + 0.104089 prot_G00015 => Nicotinamide adenine dinucleotide - reduced + H+, proton + 3-Phosphohydroxypyruvate  (chloroplast)
   Genes: ATIshikawa_1G26550

9. 3-Phospho-D-glycerate:NAD+ 2-oxidoreductase (reversible), EC 1.1.1.95
   Nicotinamide adenine dinucleotide - reduced + H+, proton + 3-Phosphohydroxypyruvate + 0.00581177 prot_G00841 => 3-Phosphoglycerate + Nicotinamide adenine dinucleotide  (chloroplast)
   Genes: ATIshikawa_3G28670

10. 3-Phospho-D-glycerate:NAD+ 2-oxidoreductase, EC 1.1.1.95
   3-Phosphoglycerate + Nicotinamide adenine dinucleotide + 0.0970338 prot_G00841 => Nicotinamide adenine dinucleotide - reduced + H+, proton + 3-Phosphohydroxypyruvate  (chloroplast)
   Genes: ATIshikawa_3G28670

11. 3-Phospho-D-glycerate:NAD+ 2-oxidoreductase (reversible), EC 1.1.1.95
   Nicotinamide adenine dinucleotide - reduced + H+, proton + 3-Phosphohydroxypyruvate + 0.00591697 prot_G00995 => 3-Phosphoglycerate + Nicotinamide adenine dinucleotide  (chloroplast)
   Genes: ATIshikawa_4G41740

12. 3-Phospho-D-glycerate:NAD+ 2-oxidoreductase, EC 1.1.1.95
   3-Phosphoglycerate + Nicotinamide adenine dinucleotide + 0.0987901 prot_G00995 => Nicotinamide adenine dinucleotide - reduced + H+, proton + 3-Phosphohydroxypyruvate  (chloroplast)
   Genes: ATIshikawa_4G41740

13. L-Homoserine:NAD+ oxidoreductase (reversible), EC 1.1.1.3
   Nicotinamide adenine dinucleotide - reduced + H+, proton + Aspartate 4-semialdehyde + 0.157261 prot_G00936 => Homoserine + Nicotinamide adenine dinucleotide  (chloroplast)
   Genes: ATIshikawa_4G27230

14. L-Homoserine:NAD+ oxidoreductase, EC 1.1.1.3
   Homoserine + Nicotinamide adenine dinucleotide + 0.155842 prot_G00034 => Nicotinamide adenine dinucleotide - reduced + H+, proton + Aspartate 4-semialdehyde  (chloroplast)
   Genes: ATIshikawa_1G38020

15. L-homoserine:NADP+ oxidoreductase (reversible), EC 1.1.1.3
   Nicotinamide adenine dinucleotide phosphate - reduced + H+, proton + Aspartate 4-semialdehyde + 0.155842 prot_G00034 => Nicotinamide adenine dinucleotide phosphate + Homoserine  (chloroplast)
   Genes: ATIshikawa_1G38020

16. L-Homoserine:NAD+ oxidoreductase, EC 1.1.1.3
   Homoserine + Nicotinamide adenine dinucleotide + 0.157261 prot_G00936 => Nicotinamide adenine dinucleotide - reduced + H+, proton + Aspartate 4-semialdehyde  (chloroplast)
   Genes: ATIshikawa_4G27230

17. L-homoserine:NADP+ oxidoreductase (reversible), EC 1.1.1.3
   Nicotinamide adenine dinucleotide phosphate - reduced + H+, proton + Aspartate 4-semialdehyde + 0.157261 prot_G00936 => Nicotinamide adenine dinucleotide phosphate + Homoserine  (chloroplast)
   Genes: ATIshikawa_4G27230

18. L-homoserine:NADP+ oxidoreductase, EC 1.1.1.3
   Nicotinamide adenine dinucleotide phosphate + Homoserine + 0.155842 prot_G00034 => Nicotinamide adenine dinucleotide phosphate - reduced + H+, proton + Aspartate 4-semialdehyde  (chloroplast)
   Genes: ATIshikawa_1G38020

19. p-cumic alcohol:NAD+ oxidoreductase (reversible), EC 1.2.1.8
   Nicotinamide adenine dinucleotide - reduced + 2 H+, proton + Betaine + 3.55765 prot_Q9S795 => H2O, water + Betaine aldehyde + Nicotinamide adenine dinucleotide  (chloroplast)
   Genes: At1g74920
   Note: Imported from aragem model, gpr from Uniprot

20. L-serine hydro-lyase (adding homocysteine; L-cystathionine-forming) (reversible), EC 4.2.1.22
   H2O, water + Cystathionine + 0.44695 prot_standard => Homocysteine + Serine  (chloroplast)
   Note: Evidence and GPR from Uniprot or BRENDA

21. L-serine hydro-lyase (adding homocysteine; L-cystathionine-forming), EC 4.2.1.22
   Homocysteine + Serine + 0.44695 prot_standard => H2O, water + Cystathionine  (chloroplast)
   Note: Evidence and GPR from Uniprot or BRENDA

22. O-phospho-L-homoserine phosphate-lyase (adding water;L-threonine-forming), EC 4.2.3.1
   H2O, water + O-Phosphohomoserine + 3.77722 prot_G00085 => Orthophosphate + L-Threonine  (chloroplast)
   Genes: ATIshikawa_1G65160

23. L-threonine acetaldehyde-lyase (glycine-forming), EC 4.1.2.48, 4.1.2.5
   L-Threonine + 0.44695 prot_standard => Glycine + Acetaldehyde  (chloroplast)
   Note: Evidence and GPR from Uniprot or BRENDA

24. L-threonine acetaldehyde-lyase (glycine-forming) (reversible), EC 4.1.2.48, 4.1.2.5
   Glycine + Acetaldehyde + 0.44695 prot_standard => L-Threonine  (chloroplast)
   Note: Evidence and GPR from Uniprot or BRENDA

25. L-threonine ammonia-lyase (2-oxobutanoate-forming), EC 4.3.1.19
   L-Threonine + 0.00838433 prot_G00657 => 2-Oxobutanoate + Ammonia  (chloroplast)
   Genes: ATIshikawa_3G18800

26. O-phospho-L-homoserine phosphate-lyase (adding water;L-threonine-forming), EC 4.2.3.1
   H2O, water + O-Phosphohomoserine + 3.82937 prot_G01152 => Orthophosphate + L-Threonine  (chloroplast)
   Genes: ATIshikawa_4G37410

27. p-cumic alcohol:NAD+ oxidoreductase, EC 1.2.1.8
   H2O, water + Betaine aldehyde + Nicotinamide adenine dinucleotide + 4.5 prot_Q9S795 => Nicotinamide adenine dinucleotide - reduced + 2 H+, proton + Betaine  (chloroplast)
   Genes: At1g74920
   Note: Imported from aragem model, gpr from Uniprot

28. choline,reduced-ferredoxin:oxygen oxidoreductase, EC 1.14.15.7
   O2, oxygen + 2 H+, proton + Choline + 2 Reduced ferredoxin + 10158.4 prot_Q9SZR0 => 2 H2O, water + 2 Oxidized ferredoxin + Betaine aldehyde  (chloroplast)
   Genes: At4g29890
   Note: Imported from aragem model, gpr from Uniprot

29. p-cumic alcohol:NADP+ oxidoreductase, EC 1.2.1.8
   H2O, water + Nicotinamide adenine dinucleotide phosphate + Betaine aldehyde + 4.5 prot_Q9S795 => Nicotinamide adenine dinucleotide phosphate - reduced + 2 H+, proton + Betaine  (chloroplast)
   Genes: At1g74920
   Note: Imported from aragem model, gpr from Uniprot

30. L-serine ammonia-lyase, EC 4.3.1.19, 4.3.1.17
   Serine + 0.00838433 prot_G00657 => Pyruvate + Ammonia  (chloroplast)
   Genes: ATIshikawa_3G18800

31. L-serine hydro-lyase [adding 1-C-(indol-3-yl)glycerol 3-phosphate; L-tryptophan and glyceraldehyde-3-phosphate-forming], EC 4.2.1.20
   Indoleglycerol phosphate + Serine + 127.782 prot_G00769 + 196.417 prot_G01503 => H2O, water + L-Tryptophan + 2 H+, proton + Glyceraldehyde 3-phosphate  (chloroplast)
   Genes: ATIshikawa_3G49860 and ATIshikawa_5G53400

32. L-Aspartate-4-semialdehyde:NADP+ oxidoreductase (phosphorylating), EC 1.2.1.11
   Nicotinamide adenine dinucleotide phosphate + Orthophosphate + Aspartate 4-semialdehyde + 0.44695 prot_standard => Nicotinamide adenine dinucleotide phosphate - reduced + H+, proton + Aspartyl-4-phosphate  (chloroplast)

33. L-homoserine:NADP+ oxidoreductase, EC 1.1.1.3
   Nicotinamide adenine dinucleotide phosphate + Homoserine + 0.157261 prot_G00936 => Nicotinamide adenine dinucleotide phosphate - reduced + H+, proton + Aspartate 4-semialdehyde  (chloroplast)
   Genes: ATIshikawa_4G27230

34. 3-Phosphoserine:2-oxoglutarate aminotransferase (reversible), EC 2.6.1.52
   Glutamate + 3-Phosphohydroxypyruvate + 0.748527 prot_G00541 => alpha-Ketoglutarate, 2-Oxoglutarate + O-Phosphoserine  (chloroplast)
   Genes: ATIshikawa_2G17880

35. 3-Phosphoserine:2-oxoglutarate aminotransferase, EC 2.6.1.52
   alpha-Ketoglutarate, 2-Oxoglutarate + O-Phosphoserine + 0.748527 prot_G00541 => Glutamate + 3-Phosphohydroxypyruvate  (chloroplast)
   Genes: ATIshikawa_2G17880

36. 3-Phosphoserine:2-oxoglutarate aminotransferase (reversible), EC 2.6.1.52
   Glutamate + 3-Phosphohydroxypyruvate + 0.758124 prot_G00980 => alpha-Ketoglutarate, 2-Oxoglutarate + O-Phosphoserine  (chloroplast)
   Genes: ATIshikawa_4G43150

37. 3-Phosphoserine:2-oxoglutarate aminotransferase, EC 2.6.1.52
   alpha-Ketoglutarate, 2-Oxoglutarate + O-Phosphoserine + 0.758124 prot_G00980 => Glutamate + 3-Phosphohydroxypyruvate  (chloroplast)
   Genes: ATIshikawa_4G43150

38. D-phosphoglycerate 2,3-phosphomutase (reversible), EC 5.4.2.11, 5.4.2.12
   3-Phosphoglycerate + 0.0163716 prot_G00325 => 2-Phosphoglycerate  (chloroplast)
   Genes: ATIshikawa_1G30610

39. D-phosphoglycerate 2,3-phosphomutase, EC 5.4.2.11, 5.4.2.12
   2-Phosphoglycerate + 0.00271155 prot_G00325 => 3-Phosphoglycerate  (chloroplast)
   Genes: ATIshikawa_1G30610

40. D-phosphoglycerate 2,3-phosphomutase (reversible), EC 5.4.2.11, 5.4.2.12
   3-Phosphoglycerate + 0.016358 prot_G00001 => 2-Phosphoglycerate  (chloroplast)
   Genes: ATIshikawa_1G70070

41. D-phosphoglycerate 2,3-phosphomutase, EC 5.4.2.11, 5.4.2.12
   2-Phosphoglycerate + 0.00270929 prot_G00001 => 3-Phosphoglycerate  (chloroplast)
   Genes: ATIshikawa_1G70070

42. D-glycerate:NAD+ 2-oxidoreductase, EC 1.1.1.26, 1.1.1.29, 1.1.1.81
   Nicotinamide adenine dinucleotide - reduced + Hydroxypyruvate + 0.44695 prot_standard => Glycerate + Nicotinamide adenine dinucleotide  (chloroplast)
   Note: Imported from aragem model, gpr from Uniprot

43. D-glycerate:NADP+ 2-oxidoreductase, EC 1.1.1.79, 1.1.1.81
   Nicotinamide adenine dinucleotide phosphate - reduced + Hydroxypyruvate + 0.161457 prot_F4I907 => Nicotinamide adenine dinucleotide phosphate + Glycerate  (chloroplast)
   Genes: At1g17650
   Note: Imported from aragem model, gpr from Uniprot

44. ATP:L-aspartate 4-phosphotransferase, EC 2.7.2.4
   Adenosine 5-triphosphate + Aspartate + 42.631 prot_G00641 => Adenosine 5-diphosphate + Aspartyl-4-phosphate  (chloroplast)
   Genes: ATIshikawa_3G11090

45. ATP:L-aspartate 4-phosphotransferase, EC 2.7.2.4
   Adenosine 5-triphosphate + Aspartate + 69.8065 prot_G00936 => Adenosine 5-diphosphate + Aspartyl-4-phosphate  (chloroplast)
   Genes: ATIshikawa_4G27230

46. ATP:L-aspartate 4-phosphotransferase, EC 2.7.2.4
   Adenosine 5-triphosphate + Aspartate + 43.3834 prot_G01502 => Adenosine 5-diphosphate + Aspartyl-4-phosphate  (chloroplast)
   Genes: ATIshikawa_5G21040

47. choline dehydrogenase, EC 1.1.1.1
   Choline + Nicotinamide adenine dinucleotide + 0.44695 prot_standard => Nicotinamide adenine dinucleotide - reduced + H+, proton + Betaine aldehyde  (chloroplast)
   Note: Imported from aragem model, gpr from Uniprot

Subsystem: Glycine, serine and threonine metabolism